# Cardiolipin Biosynthesis CL(18:2(9Z,12Z)/18:1(9Z)/18:2(9Z,12Z)/18:4(6Z,9Z,12Z,15Z)) (SMP0217465)

Organism: Homo sapiens
Category: Metabolic

## Summary
Cardiolipin (CL) is an important component of the inner mitochondrial membrane where it constitutes about 20% of the total lipid composition. It is essential for the optimal function of numerous enzymes that are involved in mitochondrial energy metabolism (Wikipedia). Cardiolipin biosynthesis occurs mainly in the mitochondria, but there also exists an alternative synthesis route for CDP-diacylglycerol that takes place in the endoplasmic reticulum. This second route may supplement this pathway. All membrane-localized enzymes are coloured dark green in the image. First, dihydroxyacetone phosphate (or glycerone phosphate) from glycolysis is used by the cytosolic enzyme glycerol-3-phosphate dehydrogenase [NAD(+)] to synthesize sn-glycerol 3-phosphate. Second, the mitochondrial outer membrane enzyme glycerol-3-phosphate acyltransferase esterifies an acyl-group to the sn-1 position of sn-glycerol 3-phosphate to form 1-acyl-sn-glycerol 3-phosphate (lysophosphatidic acid or LPA). Third, the enzyme 1-acyl-sn-glycerol-3-phosphate acyltransferase converts LPA into phosphatidic acid (PA or 1,2-diacyl-sn-glycerol 3-phosphate) by esterifying an acyl-group to the sn-2 position of the glycerol backbone. PA is then transferred to the inner mitochondrial membrane to continue cardiolipin synthesis. Fourth, magnesium-dependent phosphatidate cytidylyltransferase catalyzes the conversion of PA into CDP-diacylglycerol. Fifth, CDP-diacylglycerol--glycerol-3-phosphate 3-phosphatidyltransferase synthesizes phosphatidylglycerophosphate (PGP). Sixth, phosphatidylglycerophosphatase and protein-tyrosine phosphatase dephosphorylates PGP to form phosphatidylglycerol (PG). Last, cardiolipin synthase catalyzes the synthesis of cardiolipin by transferring a phosphatidyl group from a second CDP-diacylglycerol to PG. It requires a divalent metal cation cofactor.

## References
PMID 16678169, PMID 21173190, PMID 22409430, PMID 18238778, PMID 24549054, PMID 7772607, PMID 14702039, PMID 17974005